Marino_base (Unsaif/metabolic_modelling_advancements): Transport, Outer Membrane Porin
Organism: an organism or community that the file does not name
63 reactions and 6 genes.
The model file names no subsystems; reactions are grouped by the subsystem or pathway that their identifiers have in BiGG, VMH, KEGG or MetaCyc, so a group may be only a fragment of its pathway.

reaction | equation | compartment | EC | gene rule | PMID
LalaDgluMdapDala (pentapeptide) transport via diffusion (extracellular to periplasm) | L-alanine-D-glutamate-meso-2,6-diaminoheptanedioate-D-alanine [extracellular space] ⇌ L-alanine-D-glutamate-meso-2,6-diaminoheptanedioate-D-alanine [periplasm] | several | - | - | -
Acetate transport via diffusion (extracellular to periplasm) | Acetate [extracellular space] ⇌ Acetate [periplasm] | several | - | WP_014578091.1 or WP_014579423.1 | -
Adenine transport via diffusion (extracellular to periplasm) | Adenine [extracellular space] ⇌ Adenine [periplasm] | several | - | - | -
GlcNAc-anhMurNAc transport via diffusion (extracellular to periplasm) | N-Acetyl-D-glucosamine(anhydrous)N-Acetylmuramic acid [extracellular space] ⇌ N-Acetyl-D-glucosamine(anhydrous)N-Acetylmuramic acid [periplasm] | several | - | - | -
L-asparagine transport via diffusion (extracellular to periplasm) | L-Asparagine [extracellular space] ⇌ L-Asparagine [periplasm] | several | - | - | -
Arsenite transport via diffusion (extracellular to periplasm) | Arsenite [extracellular space] ⇌ Arsenite [periplasm] | several | - | - | -
Butyrate transport via diffusion (extracellular to periplasm) | Butyrate (n-C4:0) [extracellular space] ⇌ Butyrate (n-C4:0) [periplasm] | several | - | WP_014578091.1 or WP_014579423.1 | -
Calcium (Ca+2) transport via diffusion (extracellular to periplasm) | Calcium [extracellular space] ⇌ Calcium [periplasm] | several | 3.6.3.8 | WP_014578091.1 or WP_014579423.1 | -
Cadmium (Cd+2) transport via diffusion (extracellular to periplasm) | Cadmium [extracellular space] ⇌ Cadmium [periplasm] | several | - | WP_014578091.1 or WP_014579423.1 | -
Choline transport via diffusion (extracellular to periplasm) | Choline [extracellular space] ⇌ Choline [periplasm] | several | - | - | -
Chloride (Cl-1) transport via diffusion (extracellular to periplasm) | Chloride [extracellular space] ⇌ Chloride [periplasm] | several | - | WP_014578091.1 or WP_014579423.1 | -
CO2 transport via diffusion (extracellular to periplasm) | CO2 [extracellular space] ⇌ CO2 [periplasm] | several | - | WP_014578091.1 or WP_014579423.1 | -
Cobalt (Co+2) transport via diffusion (extracellular to periplasm) | Co2+ [extracellular space] ⇌ Co2+ [periplasm] | several | - | WP_014578091.1 or WP_014579423.1 | -
Cytosine transport via diffusion (extracellular to periplasm) | Cytosine [extracellular space] ⇌ Cytosine [periplasm] | several | - | - | -
Copper (Cu+2) transport via diffusion (extracellular to periplasm) | Cu2+ [extracellular space] ⇌ Cu2+ [periplasm] | several | - | WP_014578091.1 or WP_014579423.1 | -
Copper (Cu+1) transport via diffusion (extracellular to periplasm) | Cu+ [extracellular space] ⇌ Cu+ [periplasm] | several | - | WP_014578091.1 or WP_014579423.1 | -
Decanoate transport via diffusion (extracellular to periplasm) | Decanoate (n-C10:0) [extracellular space] ⇌ Decanoate (n-C10:0) [periplasm] | several | - | - | -
Ethanol transport via diffusion (extracellular to periplasm) | Ethanol [extracellular space] ⇌ Ethanol [periplasm] | several | - | WP_014578091.1 or WP_014579423.1 | -
Iron (II) transport via diffusion (extracellular to periplasm) | Fe2+ [extracellular space] ⇌ Fe2+ [periplasm] | several | - | WP_014578091.1 or WP_014579423.1 | -
Iron (III) transport via diffusion (extracellular to periplasm) | Fe3+ [extracellular space] ⇌ Fe3+ [periplasm] | several | - | WP_014578091.1 or WP_014579423.1 | -
Formamide transport via diffusion extracellular to periplasm | Formamide [extracellular space] ⇌ Formamide [periplasm] | several | - | - | -
Formate transport via diffusion (extracellular to periplasm) | Formate [extracellular space] ⇌ Formate [periplasm] | several | - | WP_014578091.1 or WP_014579423.1 | -
Glycero-3-phosphoethanolamine transport via diffusion (extracellular to periplasm) | Sn-Glycero-3-phosphoethanolamine [extracellular space] ⇌ Sn-Glycero-3-phosphoethanolamine [periplasm] | several | - | - | -
D-gluconate transport via diffusion (extracellular to periplasm) | D-Gluconate [extracellular space] ⇌ D-Gluconate [periplasm] | several | - | - | -
Glucose transport via diffusion (extracellular to periplasm) | D-Glucose [extracellular space] ⇌ D-Glucose [periplasm] | several | - | - | -
D-glucuronat transport via diffusion (extracellular to periplasm) | D-Glucuronate [extracellular space] ⇌ D-Glucuronate [periplasm] | several | - | WP_014578091.1 or WP_014579423.1 | -
Glycine betaine transport via diffusion (extracellular to periplasm) | Glycine betaine [extracellular space] ⇌ Glycine betaine [periplasm] | several | - | - | -
Glycerol-3-phosphate transport via diffusion (extracellular to periplasm) | Glycerol 3-phosphate [extracellular space] ⇌ Glycerol 3-phosphate [periplasm] | several | - | - | -
Glycerol transport via diffusion (extracellular to periplasm) | Glycerol [extracellular space] ⇌ Glycerol [periplasm] | several | - | WP_014578091.1 or WP_014579423.1 | -
Glycine transport via diffusion (extracellular to periplasm) | Glycine [extracellular space] ⇌ Glycine [periplasm] | several | - | - | -
H2O transport via diffusion (extracellular to periplasm) | H2O [extracellular space] ⇌ H2O [periplasm] | several | - | WP_008177163.1 or WP_014576671.1 or WP_014578091.1 or WP_014578882.1 or WP_014579423.1 (can also be spontaneous) | -
H2s transport via diffusion (extracellular to periplasm) | Hydrogen sulfide [extracellular space] ⇌ Hydrogen sulfide [periplasm] | several | - | - | -
Hydrogen transport via diffusion (extracellular to periplasm) | H2 [extracellular space] ⇌ H2 [periplasm] | several | - | WP_014578091.1 or WP_014579423.1 | -
Proton transport via diffusion (extracellular to periplasm) | H+ [extracellular space] ⇌ H+ [periplasm] | several | - | WP_014578091.1 or WP_014579423.1 | -
Hypoxanthine transport via diffusion (extracellular to periplasm) | Hypoxanthine [extracellular space] ⇌ Hypoxanthine [periplasm] | several | - | WP_014578091.1 or WP_014579423.1 | -
L-isoleucine transport via diffusion (extracellular to periplasm) | L-Isoleucine [extracellular space] ⇌ L-Isoleucine [periplasm] | several | - | WP_014578091.1 or WP_014579423.1 | -
Isethionate transport via diffusion (extracellular to periplasm) | Isethionic acid [extracellular space] ⇌ Isethionic acid [periplasm] | several | - | WP_014578091.1 or WP_014579423.1 | -
Potassium transport via diffusion (extracellular to periplasm) | Potassium [extracellular space] ⇌ Potassium [periplasm] | several | - | WP_014578091.1 or WP_014579423.1 | -
L-leucine transport via diffusion (extracellular to periplasm) | L-Leucine [extracellular space] ⇌ L-Leucine [periplasm] | several | - | WP_014578091.1 or WP_014579423.1 | -
L-lysine transport via diffusion (extracellular to periplasm) | L-Lysine [extracellular space] ⇌ L-Lysine [periplasm] | several | - | WP_014578091.1 or WP_014579423.1 | -
Methanol transport via diffusion (extracellular to periplasm) | Methanol [extracellular space] ⇌ Methanol [periplasm] | several | - | WP_014578091.1 or WP_014579423.1 | -
L-methionine transport via diffusion (extracellular to periplasm) | L-Methionine [extracellular space] ⇌ L-Methionine [periplasm] | several | - | - | -
Magnesium (Mg+2) transport via diffusion (extracellular to periplasm) | Magnesium [extracellular space] ⇌ Magnesium [periplasm] | several | - | WP_014578091.1 or WP_014579423.1 | -
Manganese (Mn+2) transport via diffusion (extracellular to periplasm) | Mn2+ [extracellular space] ⇌ Mn2+ [periplasm] | several | - | WP_014578091.1 or WP_014579423.1 | -
Molybdate transport via diffusion (extracellular to periplasm) | Molybdate [extracellular space] ⇌ Molybdate [periplasm] | several | - | WP_014578091.1 or WP_014579423.1 | -
Methanesulfonate transport via diffusion (extracellular to periplasm) | Methanesulfonate [extracellular space] ⇌ Methanesulfonate [periplasm] | several | - | WP_014578091.1 or WP_014579423.1 | -
Sodium transport via diffusion (extracellular to periplasm) | Sodium [extracellular space] ⇌ Sodium [periplasm] | several | - | WP_014578091.1 or WP_014579423.1 | -
Ammonia transport via diffusion (extracellular to periplasm) | Ammonium [extracellular space] ⇌ Ammonium [periplasm] | several | - | WP_014578091.1 or WP_014579423.1 (can also be spontaneous) | -
Nickel transport via diffusion (extracellular to periplasm) | Nickel [extracellular space] ⇌ Nickel [periplasm] | several | - | WP_014578091.1 or WP_014579423.1 | -
Nitrite transport via diffusion (extracellular to periplasm) | Nitrite [extracellular space] ⇌ Nitrite [periplasm] | several | - | WP_014578091.1 or WP_014579423.1 | -
Nitrate transport via diffusion (extracellular to periplasm) | Nitrate [extracellular space] ⇌ Nitrate [periplasm] | several | - | WP_014578091.1 or WP_014579423.1 | -
Octanoate transport via diffusion (extracellular to periplasm) | Octanoate (n-C8:0) [extracellular space] ⇌ Octanoate (n-C8:0) [periplasm] | several | - | - | -
Phosphate transport via diffusion (extracellular to periplasm) | Phosphate [extracellular space] ⇌ Phosphate [periplasm] | several | - | WP_014578091.1 or WP_014579423.1 | -
Propionate transport via diffusion | Propionate (n-C3:0) [extracellular space] ⇌ Propionate (n-C3:0) [periplasm] | several | - | WP_014578091.1 or WP_014579423.1 | -
L-Prolinylglycine transport via diffusion (extracellular to periplasm) | L-Prolinylglycine [extracellular space] ⇌ L-Prolinylglycine [periplasm] | several | - | - | -
Pyruvate transport via diffusion (extracellular to periplasm) | Pyruvate [extracellular space] ⇌ Pyruvate [periplasm] | several | - | WP_014578091.1 or WP_014579423.1 | -
Sulfite transport via diffusion (extracellular to periplasm) | Sulfite [extracellular space] ⇌ Sulfite [periplasm] | several | - | WP_014578091.1 or WP_014579423.1 | -
Sulfate transport via diffusion (extracellular to periplasm) | Sulfate [extracellular space] ⇌ Sulfate [periplasm] | several | - | WP_014578091.1 or WP_014579423.1 | -
Spermidine transport via diffusion (extracellular to periplasm) | Spermidine [extracellular space] ⇌ Spermidine [periplasm] | several | - | - | -
Sucrose transport transport via diffusion (extracellular to periplasm) | Sucrose [extracellular space] ⇌ Sucrose [periplasm] | several | - | WP_014578206.1 | -
Thiosulfate transport via diffusion (extracellular to periplasm) | Thiosulfate [extracellular space] ⇌ Thiosulfate [periplasm] | several | - | WP_014578091.1 or WP_014579423.1 | -
L-valine transport via diffusion (extracellular to periplasm) | L-Valine [extracellular space] ⇌ L-Valine [periplasm] | several | - | WP_014578091.1 or WP_014579423.1 | -
Zinc (Zn+2) transport via diffusion (extracellular to periplasm) | Zinc [extracellular space] ⇌ Zinc [periplasm] | several | - | WP_014578091.1 or WP_014579423.1 | -